One subsystem of Rhodosporidium toruloides-GEM_v1.3.0 (ranaabarghout/kinGEMs), a genome-scale metabolic model of Rhodotorula toruloides NP11: 3 reactions and 4 genes.
The model file names no subsystems; reactions are grouped by the subsystem or pathway that their identifiers have in BiGG, VMH, KEGG or MetaCyc, so a group may be only a fragment of its pathway.

1. fatty-acid--CoA ligase (oleate), endoplasmic reticulum membrane
   coenzyme A + ATP + oleate => oleoyl-CoA + AMP + diphosphate  (endoplasmic reticulum membrane)
   Genes: RHTO_00058 or RHTO_04350
   Rhea 33607; MetaNetX MNXR122919

2. fatty-acid--CoA ligase (oleate), lipid particle
   coenzyme A + ATP + oleate => diphosphate + AMP + oleoyl-CoA  (lipid particle)
   Genes: RHTO_00058 or RHTO_04350
   Rhea 33607; MetaNetX MNXR122919

3. fatty-acid--CoA ligase (oleate), peroxisome
   ATP + coenzyme A + oleate => AMP + diphosphate + oleoyl-CoA  (peroxisome)
   Genes: RHTO_04941 or RHTO_04957
   Rhea 33607; MetaNetX MNXR122919

Subsystem: oleate biosynthesis I (plants)